Energy Metabolism in Erysipelatoclostridium ramosum DSM 1402
Subsystem of EMBL GEMs Erysipelatoclostridium ramosum DSM 1402, a genome-scale metabolic model of Erysipelatoclostridium ramosum DSM 1402. It holds 6 reactions and 6 genes.
The model file names no subsystems; reactions are grouped by the subsystem or pathway that their identifiers have in BiGG, VMH, KEGG or MetaCyc, so a group may be only a fragment of its pathway.

1. Quinon:iron(III) oxidoreductase (FERIRDe)
   2 Fe3+ [extracellular space] + Ubiquinol [cytosol] -> 2 Fe2+ [extracellular space] + 2 H+ [extracellular space] + Ubiquinone [cytosol]

2. NADH dehydrogenase (NADHDH)
   3 H+ [cytosol] + Nicotinamide adenine dinucleotide - reduced [cytosol] + Ubiquinone [cytosol] -> Nicotinamide adenine dinucleotide [cytosol] + 2 H+ [extracellular space] + Ubiquinol [cytosol]
   Genes: I6I62_RS02980 [WP_003536604_1] or I6I62_RS03020 [WP_008791440_1]

3. Ferredoxin NADH linked hydrogenase (HYDFDN)
   3 H+ + Nicotinamide adenine dinucleotide - reduced + Ferredoxin (reduced form 4:2) -> 2 H2 + Nicotinamide adenine dinucleotide + Ferredoxin (oxidized form 4:2)  (cytosol)
   Genes: I6I62_RS02975 [WP_003536603_1] and I6I62_RS02980 [WP_003536604_1] and I6I62_RS03020 [WP_008791440_1]

4. Ferredoxin NADPH linked hydrogenase (HYDFDN2r)
   2 H2 + Nicotinamide adenine dinucleotide phosphate + Ferredoxin (oxidized form 4:2) <-> 3 H+ + Nicotinamide adenine dinucleotide phosphate - reduced + Ferredoxin (reduced form 4:2)  (cytosol)
   Genes: I6I62_RS02975 [WP_003536603_1] and I6I62_RS02980 [WP_003536604_1] and I6I62_RS03020 [WP_008791440_1]

5. Rubredoxin oxidoreductase (RDXR)
   Nicotinamide adenine dinucleotide - reduced + 2 Rubredoxin oxidized -> H+ + Nicotinamide adenine dinucleotide + 2 Rubredoxin reduced  (cytosol)
   Genes: rbr [WP_003534437_1] and WP_003538707.1

6. Rubredoxin oxygen reductase (ROO)
   4 H+ + O2 + 4 Rubredoxin reduced -> 2 H2O + 4 Rubredoxin oxidized  (cytosol)
   Genes: rbr [WP_003534437_1] and WP_003538651.1